Cardiolipin Biosynthesis CL(16:0/16:0/20:2(11Z,14Z)/22:5(4Z,7Z,10Z,13Z,16Z)) (SMP0280339)

Organism: Mus musculus
Category: Metabolite Pathway / Metabolic
Propagated by homology from SMP0205983

Description:
Cardiolipin (CL) is an important component of the inner mitochondrial membrane where it constitutes about 20% of the total lipid composition. It is essential for the optimal function of numerous enzymes that are involved in mitochondrial energy metabolism (Wikipedia). Cardiolipin biosynthesis occurs mainly in the mitochondria, but there also exists an alternative synthesis route for CDP-diacylglycerol that takes place in the endoplasmic reticulum. This second route may supplement this pathway. All membrane-localized enzymes are coloured dark green in the image. First, dihydroxyacetone phosphate (or glycerone phosphate) from glycolysis is used by the cytosolic enzyme glycerol-3-phosphate dehydrogenase [NAD(+)] to synthesize sn-glycerol 3-phosphate. Second, the mitochondrial outer membrane enzyme glycerol-3-phosphate acyltransferase esterifies an acyl-group to the sn-1 position of sn-glycerol 3-phosphate to form 1-acyl-sn-glycerol 3-phosphate (lysophosphatidic acid or LPA). Third, the enzyme 1-acyl-sn-glycerol-3-phosphate acyltransferase converts LPA into phosphatidic acid (PA or 1,2-diacyl-sn-glycerol 3-phosphate) by esterifying an acyl-group to the sn-2 position of the glycerol backbone. PA is then transferred to the inner mitochondrial membrane to continue cardiolipin synthesis. Fourth, magnesium-dependent phosphatidate cytidylyltransferase catalyzes the conversion of PA into CDP-diacylglycerol. Fifth, CDP-diacylglycerol--glycerol-3-phosphate 3-phosphatidyltransferase synthesizes phosphatidylglycerophosphate (PGP). Sixth, phosphatidylglycerophosphatase and protein-tyrosine phosphatase dephosphorylates PGP to form phosphatidylglycerol (PG). Last, cardiolipin synthase catalyzes the synthesis of cardiolipin by transferring a phosphatidyl group from a second CDP-diacylglycerol to PG. It requires a divalent metal cation cofactor.

Proteins:
Glycerol-3-phosphate dehydrogenase [NAD(+)], cytoplasmic (Gpd1, P13707); Glycerol-3-phosphate dehydrogenase [NAD(+)], cytoplasmic (Gpd1, Q5DTS5)

Metabolites:
Dihydroxyacetone phosphate; Hydrogen Ion; NADH

References:
PMID 3027100, PMID 3755721, PMID 3015943